Glycerolipid metabolism in Candidatus Kinetoplastibacterium oncopeltii TCC290E
Subsystem of Path2Models BMID000000142710, a genome-scale metabolic model of Candidatus Kinetoplastibacterium oncopeltii TCC290E. It holds 2 reactions and 3 genes.
The model assigns no subsystems; reactions are grouped by the KEGG pathway of their KEGG reaction, so a group may be only a fragment of its pathway. Arrows are two-way because the pipeline did not curate directions.

- a 1,2-diacylglycerol-3-phosphate + CoA <=> 1-acyl-sn-glycerol 3-phosphate + acyl-CoA in the intracellular. acyl-CoA:1-acyl-sn-glycerol-3-phosphate 2-O-acyltransferase (EC 2.3.1.51), encoded by CONE_0831.
- CoA + 1-acyl-sn-glycerol 3-phosphate <=> acyl-CoA + sn-glycerol 3-phosphate(2-) in the intracellular. acyl-CoA:sn-glycerol-3-phosphate 1-O-acyltransferase (EC 2.3.1.15), encoded by CONE_0487 or CONE_0711.